Galactose metabolism in Staphylococcus aureus Bmb9393
Subsystem of 1321369.3 (emmamglass/PATHGENN), a genome-scale metabolic model of Staphylococcus aureus Bmb9393. It holds 13 reactions and 20 genes.
The model file names no subsystems; reactions are grouped by the subsystem or pathway that their identifiers have in BiGG, VMH, KEGG or MetaCyc, so a group may be only a fragment of its pathway.
Identifiers like sau:SA0237 are KEGG genes, often of other species, which seem to stand in for this genome's matching genes.

- Dulcose + Protein N-pros-phosphohistidine <=> Galactitol 1-phosphate + Protein histidine in the cytosol. Protein-N(pai)-phosphohistidine:sugar N(pai)-phosphotransferase (EC 2.7.1.69), encoded by sau:SA0237 or saur:SABB_01605 or sar:SAR0240.
- beta-Lactose + Protein N-pros-phosphohistidine <=> Lactose-6-phosphate + Protein histidine in the cytosol. Protein-N(pai)-phosphohistidine:sugar N(pai)-phosphotransferase (EC 2.7.1.69), encoded by sav:SAV2190 or sau:SA1993.
- H2O + Lactose-6-phosphate <=> beta-D-Glucose + 6-Phospho-D-galactose in the cytosol. Lactose 6-phosphate 6-phosphogalactohydrolase (EC 3.2.1.85), encoded by sax:USA300HOU_2182.
- 6-Phospho-D-galactose <=> D-Tagatose 6-phosphate in the cytosol. D-Galactose 6-phosphate ketol-isomerase (EC 5.3.1.26), encoded by sam:MW2120 or sau:SA1997.
- CTP + D-Tagatose 6-phosphate <=> D-Tagatose 1,6-biphosphate + H+ + CDP in the cytosol. CTP:D-Tagatose 6-phosphate 1-phosphotransferase (EC 2.7.1.11), encoded by sah:SaurJH1_1789.
- ITP + D-Tagatose 6-phosphate <=> H+ + IDP + D-Tagatose 1,6-biphosphate in the cytosol. ITP:D-Tagatose 6-phosphate 1-phosphotransferase (EC 2.7.1.11), encoded by sah:SaurJH1_1789.
- UTP + D-Tagatose 6-phosphate <=> UDP + H+ + D-Tagatose 1,6-biphosphate in the cytosol. UTP:D-Tagatose 6-phosphate 1-phosphotransferase (EC 2.7.1.11), encoded by sah:SaurJH1_1789.
- ATP + D-Tagatose 6-phosphate <=> ADP + H+ + D-Tagatose 1,6-biphosphate in the cytosol. ATP:D-tagatose-6-phosphate 1-phosphotransferase (EC 2.7.1.11, 2.7.1.144, 2.7.1.56), encoded by sah:SaurJH1_1789 or sam:MW2119.
- D-Tagatose 1,6-biphosphate <=> Glycerone-phosphate + Glyceraldehyde3-phosphate in the cytosol. D-Tagatose 1,6-Bisphosphate D-Glyceraldehyde-3-Phosphate-Lyase (Glycerone-Phosphate-Forming) (EC 4.1.2.40), encoded by sau:SA1994.
- UDP-glucose <=> UDP-galactose in the cytosol. 4-epimerase (EC 5.1.3.2), encoded by sar:SAR0130 or puv:PUV_23990 or baco:OXB_0094 or dtm:BJL86_2650 or nid:NPIRD3C_0021 or sar:SAR0164.
- Stachyose + H2O <=> Manninotriose + D-Fructose in the cytosol. Stachyose Fructohydrolase (EC 3.2.1.26), encoded by suk:SAA6008_02079.
- H2O + Sucrose <=> D-Fructose + ALPHA-D-GLUCOSE in the cytosol. Sucrose Alpha-Glucohydrolase (EC 3.2.1.10, 3.2.1.20, 3.2.1.26), encoded by suk:SAA6008_02079 or dco:SAMEA4475696_1400 or sac:SACOL1551.
- Melitose + H2O <=> Melibiose + D-Fructose in the cytosol. Raffinose Fructohydrolase (EC 3.2.1.26), encoded by suk:SAA6008_02079.

Genes: sam:MW2120, sau:SA1997, sau:SA0237, saur:SABB_01605, sar:SAR0240, sar:SAR0130, puv:PUV_23990, baco:OXB_0094, dtm:BJL86_2650, nid:NPIRD3C_0021, sar:SAR0164, suk:SAA6008_02079, dco:SAMEA4475696_1400, sac:SACOL1551, sav:SAV2190, sau:SA1993, sah:SaurJH1_1789, sam:MW2119, sax:USA300HOU_2182, sau:SA1994